AGORA2 Klebsiella pneumoniae subsp pneumoniae KPNIH17: Beta-alanine metabolism
Organism: Klebsiella pneumoniae subsp pneumoniae KPNIH17
8 reactions and 29 genes.
Reactions are grouped by the subsystem they have in other AGORA2 strains.

reaction | equation | compartment | EC | gene rule | PMID
Aminobutyraldehyde Dehydrogenase | 4-Aminobutanal + H2O + NAD+ -> 4-Aminobutanoate + 2 H+ + NADH | cytoplasm | 1.2.1.-, 1.2.1.19, 1.2.1.3 | WP_002901243.1 or KPNIH17_RS20540 or WP_002915818.1 or WP_004150814.1 or WP_004152003.1 or KPNIH17_RS18210 or WP_004151568.1 or WP_004151035.1 or WP_004151810.1 or WP_004151779.1 or KPNIH17_RS09425 or KPNIH17_RS13065 or KPNIH17_RS13095 or WP_002920570.1 or KPNIH17_RS17035 or WP_002913227.1 or WP_002905425.1 or KPNIH17_RS08020 or KPNIH17_RS15015 | -
4-Aminobutyraldehyde:nad[c]+ oxidoreductase | 4-Aminobutanal + H2O + NADP+ <-> 4-Aminobutanoate + 2 H+ + NADPH | cytoplasm | 1.2.1.3 | WP_004151779.1 or WP_004151810.1 or WP_004151035.1 or KPNIH17_RS09425 or KPNIH17_RS18210 or WP_004150814.1 or WP_004152003.1 or WP_004151568.1 or WP_002901243.1 or WP_002915818.1 or KPNIH17_RS20540 | -
Aspartate 1-Decarboxylase | L-aspartate + H+ -> beta-alanine + CO2 | cytoplasm | 4.1.1.11, 4.1.1.15 | 1128951.3.4254.peg | -
beta-Alanyl-N(pai)-methyl-L-histidine hydrolase | Anserine + H2O <-> 3-Methylhistidine + beta-alanine | cytoplasm | - | WP_004152060.1 | -
N-(D-1-carboxyethyl)-beta-alanine:NAD+ oxidoreductase(beta-alanine-forming) | beta-Alanopine + H2O + NAD+ <-> beta-alanine + H+ + NADH + Pyruvate | cytoplasm | - | WP_002894255.1 or WP_002888320.1 or KPNIH17_RS18880 or KPNIH17_RS00250 | -
N-Acetyl-beta-alanine amidohydrolase | H2O + N-Acetyl-beta-alanine <-> Acetate + beta-alanine | cytoplasm | - | WP_002894747.1 or KPNIH17_RS25040 | -
beta-Alanyl-CoA cmmonia-lyase | beta-Alanyl-CoA <-> H+ + Ammonium + acryloyl-CoA(4-) | cytoplasm | - | WP_004146283.1 or KPNIH17_RS08225 | -
Beta-Aminopropion Aldehyde:NAD+ Oxidoreductase | beta-Aminopropion aldehyde + H2O + NAD+ -> beta-alanine + 2 H+ + NADH | cytoplasm | - | KPNIH17_RS20540 or WP_002915818.1 or WP_002901243.1 or KPNIH17_RS09425 or WP_004151035.1 or WP_004151810.1 or WP_004151779.1 or WP_004151568.1 or WP_004152003.1 or WP_004150814.1 or KPNIH17_RS18210 or KPNIH17_RS15015 | -